Geraniol degradation in Lactiplantibacillus plantarum
Subsystem of Lactobacillus plantarum strain FlyG10.1.9 (Tjmoutinho/Lactobacillus), a genome-scale metabolic model of Lactiplantibacillus plantarum. It holds 3 reactions and 1 gene.
The model file names no subsystems; reactions are grouped by the subsystem or pathway that their identifiers have in BiGG, VMH, KEGG or MetaCyc, so a group may be only a fragment of its pathway.

1. rxn07875, EC 1.2.1.-, 1.2.1.86
   H2O + NAD + Geranial ⇌ NADH + 2 H+ + Geranic acid  (cytosol)
   Genes: 1590_._616_._peg_._2017

2. rxn07876, EC 1.2.1.-
   H2O + NAD + (R)-(+)-Citronellal ⇌ NADH + 2 H+ + Citronellate  (cytosol)
   Genes: 1590_._616_._peg_._2017

3. rxn07885, EC 1.2.1.-
   H2O + NAD + (S)-(-)-Citronellal ⇌ NADH + 2 H+ + Citronellate  (cytosol)
   Genes: 1590_._616_._peg_._2017